One subsystem of SRR9220721.asm1 (Gibbons-Lab/2021_microbiome_course_data), a genome-scale metabolic model of an organism or community that the file does not name: 11 reactions and 16 genes.
The model file names no subsystems; reactions are grouped by the subsystem or pathway that their identifiers have in BiGG, VMH, KEGG or MetaCyc, so a group may be only a fragment of its pathway.

- 3-Methylbut-2-enoyl-CoA + ATP + Bicarbonate → 3-Methylglutaconyl-CoA + ADP + H+ + Phosphate in the cytosol. Methylcrotonoyl-CoA carboxylase (EC 6.4.1.4), encoded by k141_122_232.
- 3-Methylglutaconyl-CoA + H2O ⇌ Hydroxymethylglutaryl CoA in the cytosol. Methylglutaconyl-CoA hydratase (EC 4.2.1.18), encoded by k141_160_210 or k141_202_65.
- 3-Methylbut-2-enoyl-CoA + ATP + Bicarbonate → 3-Methylglutaconyl-CoA + ADP + Phosphate + H+ in the cytosol. MCTC_1, encoded by k141_80_60.
- 4-Methyl-2-oxopentanoate + CoA + NAD+ ⇌ CO2 + Isovaleryl-CoA + NADH in the cytosol. 2-oxoisovalerate dehydrogenase (acylating; 4-methyl-2-oxopentaoate) (EC 1.2.1.25), encoded by (k141_120_22 and k141_186_228) or (k141_120_22 and k141_38_82) or (k141_186_228 and k141_186_229).
- 3-Methyl-2-oxobutanoate + CoA + NAD+ → CO2 + Isobutyryl-CoA + NADH in the cytosol. 2-oxoisovalerate dehydrogenase (acylating; 3-methyl-2-oxobutanoate) (EC 1.2.1.25), encoded by (k141_120_22 and k141_186_228) or (k141_120_22 and k141_38_82) or (k141_186_228 and k141_186_229).
- FAD + Isobutyryl-CoA ⇌ 2-Methylprop-2-enoyl-CoA + FADH2 in the cytosol. R02661, encoded by k141_149_304.
- (S)-3-Methyl-2-oxopentanoate + CoA + NAD+ → 2-Methylbutanoyl-CoA + CO2 + NADH in the cytosol. 2-oxoisovalerate dehydrogenase (acylating; 3-methyl-2-oxopentanoate) (EC 1.2.1.25), encoded by (k141_120_22 and k141_186_228) or (k141_120_22 and k141_38_82) or (k141_186_228 and k141_186_229).
- 2-Methylbutanoyl-CoA + FAD → Trans-2-Methylbut-2-enoyl-CoA + FADH2 in the cytosol. 2-oxoisovalerate dehydrogenase (acylating; 3-methyl-2-oxopentanoate) (EC 1.3.99.3), encoded by k141_149_304.
- Trans-2-Methylbut-2-enoyl-CoA + H2O → (S)-3-Hydroxy-2-methylbutyryl-CoA in the cytosol. 2 Methylprop 2 enoyl CoA  2 Methylbut 2 enoyl CoA (EC 4.2.1.17), encoded by k141_160_210 or k141_186_153 or k141_202_65.
- (S)-3-Hydroxy-2-methylbutyryl-CoA + NAD+ ⇌ 2-Methyl-3-acetoacetyl-CoA + H+ + NADH in the cytosol. 3 hydroxyacyl CoA dehydrogenase  2 Methylacetoacetyl CoA (EC 1.1.1.178, 1.1.1.35), encoded by k141_162_3 or k141_195_178 or k141_80_75.
- 2-Methyl-3-acetoacetyl-CoA + CoA → Acetyl-CoA + Propanoyl-CoA in the cytosol. 2-Methylacetyl-CoA thiolase (EC 2.3.1.16, 2.3.1.9), encoded by k141_160_134 or k141_206_27 or k141_80_74.

Subsystem: Valine, leucine and isoleucine degradation